Cardiolipin Biosynthesis CL(22:5(4Z,7Z,10Z,13Z,16Z)/16:1(9Z)/22:5(7Z,10Z,13Z,16Z,19Z)/18:1(9Z)) (SMP0029858, PW030735)

Organism: Homo sapiens
Category: Metabolic

Reactions:
1. NADH + Dihydroxyacetone phosphate + Hydrogen Ion => NAD + Glycerol 3-phosphate; catalyst: Glycerol-3-phosphate dehydrogenase [NAD(+)], cytoplasmic (GPD1)
2. Osbondoyl-CoA + Glycerol 3-phosphate => Coenzyme A + LPA(22:5(4Z,7Z,10Z,13Z,16Z)/0:0); catalyst: Glycerol-3-phosphate acyltransferase 1, mitochondrial (GPAM)
3. LPA(22:5(4Z,7Z,10Z,13Z,16Z)/0:0) + Palmitoleyl-CoA => Coenzyme A + PA(22:5(4Z,7Z,10Z,13Z,16Z)/16:1(9Z)); catalyst: 1-acyl-sn-glycerol-3-phosphate acyltransferase epsilon (AGPAT5)
4. Cytidine triphosphate + PA(22:5(4Z,7Z,10Z,13Z,16Z)/16:1(9Z)) => CDP-DG(22:5(4Z,7Z,10Z,13Z,16Z)/16:1(9Z)) + Pyrophosphate; catalyst: Phosphatidate cytidylyltransferase 2 (CDS2); EC 2.7.7.41
5. CDP-DG(22:5(4Z,7Z,10Z,13Z,16Z)/16:1(9Z)) + Glycerol 3-phosphate => Cytidine monophosphate + PGP(22:5(4Z,7Z,10Z,13Z,16Z)/16:1(9Z)); catalyst: CDP-diacylglycerol--glycerol-3-phosphate 3-phosphatidyltransferase, mitochondrial (PGS1); EC 2.7.8.5
6. Water + PGP(22:5(4Z,7Z,10Z,13Z,16Z)/16:1(9Z)) => PG(22:5(4Z,7Z,10Z,13Z,16Z)/16:1(9Z)) + Phosphate; catalyst: Phosphatidylglycerophosphatase and protein-tyrosine phosphatase 1 (PTPMT1)
7. CDP-DG(22:5(7Z,10Z,13Z,16Z,19Z)/18:1(9Z)) + PG(22:5(4Z,7Z,10Z,13Z,16Z)/16:1(9Z)) => Cytidine monophosphate + CL(22:5(4Z,7Z,10Z,13Z,16Z)/16:1(9Z)/22:5(7Z,10Z,13Z,16Z,19Z)/18:1(9Z)); catalyst: Cardiolipin synthase (CRLS1)

Linked pathways:
Glycolysis via Dihydroxyacetone phosphate

Proteins:
Phosphatidate cytidylyltransferase 2 (CDS2, O95674); Cardiolipin synthase (CRLS1, Q9UJA2); CDP-diacylglycerol--glycerol-3-phosphate 3-phosphatidyltransferase, mitochondrial (PGS1, Q32NB8); Glycerol-3-phosphate acyltransferase 1, mitochondrial (GPAM, Q9HCL2); Glycerol-3-phosphate dehydrogenase [NAD(+)], cytoplasmic (GPD1, P21695); Phosphatidylglycerophosphatase and protein-tyrosine phosphatase 1 (PTPMT1, Q8WUK0); 1-acyl-sn-glycerol-3-phosphate acyltransferase epsilon (AGPAT5, Q9NUQ2)

Metabolites:
CDP-DG(22:5(4Z,7Z,10Z,13Z,16Z)/16:1(9Z)); CDP-DG(22:5(7Z,10Z,13Z,16Z,19Z)/18:1(9Z)); CL(22:5(4Z,7Z,10Z,13Z,16Z)/16:1(9Z)/22:5(7Z,10Z,13Z,16Z,19Z)/18:1(9Z)); Coenzyme A; Cytidine monophosphate; Cytidine triphosphate; Dihydroxyacetone phosphate; Glycerol 3-phosphate; Hydrogen Ion; LPA(22:5(4Z,7Z,10Z,13Z,16Z)/0:0); NAD; NADH; Osbondoyl-CoA; PA(22:5(4Z,7Z,10Z,13Z,16Z)/16:1(9Z)); PG(22:5(4Z,7Z,10Z,13Z,16Z)/16:1(9Z)); PGP(22:5(4Z,7Z,10Z,13Z,16Z)/16:1(9Z)); Palmitoleyl-CoA; Phosphate; Pyrophosphate; Water

Description:
Cardiolipin (CL) is an important component of the inner mitochondrial membrane where it constitutes about 20% of the total lipid composition. It is essential for the optimal function of numerous enzymes that are involved in mitochondrial energy metabolism. (Wikipedia) Cardiolipin biosynthesis occurs mainly in the mitochondria, but there also exists an alternative synthesis route for CDP-diacylglycerol that takes place in the endoplasmic reticulum. This second route may supplement this pathway. All membrane-localized enzymes are coloured dark green in the image. First, dihydroxyacetone phosphate (or glycerone phosphate) from glycolysis is used by the cytosolic enzyme glycerol-3-phosphate dehydrogenase [NAD(+)] to synthesize sn-glycerol 3-phosphate. Second, the mitochondrial outer membrane enzyme glycerol-3-phosphate acyltransferase esterifies an acyl-group to the sn-1 position of sn-glycerol 3-phosphate to form 1-acyl-sn-glycerol 3-phosphate (lysophosphatidic acid or LPA). Third, the enzyme 1-acyl-sn-glycerol-3-phosphate acyltransferase converts LPA into phosphatidic acid (PA or 1,2-diacyl-sn-glycerol 3-phosphate) by esterifying an acyl-group to the sn-2 position of the glycerol backbone. PA is then transferred to the inner mitochondrial membrane to continue cardiolipin synthesis. Fourth, magnesium-dependent phosphatidate cytidylyltransferase catalyzes the conversion of PA into CDP-diacylglycerol. Fifth, CDP-diacylglycerol--glycerol-3-phosphate 3-phosphatidyltransferase synthesizes phosphatidylglycerophosphate (PGP). Sixth, phosphatidylglycerophosphatase and protein-tyrosine phosphatase dephosphorylates PGP to form phosphatidylglycerol (PG). Last, cardiolipin synthase catalyzes the synthesis of cardiolipin by transferring a phosphatidyl group from a second CDP-diacylglycerol to PG. It requires a divalent metal cation cofactor.

References:
PMID 16678169, PMID 21173190, PMID 22409430, PMID 18238778, PMID 16460752, PMID 24549054, PMID 7772607, PMID 14702039, PMID 17974005